Metabolic pathways - Bdellovibrio sp. ZAP7 (part 2 of 5)
KEGG pathway bdz01100
Organism: Bdellovibrio sp. ZAP7 (Prokaryotes > Bacteria > Bdellovibrionota > Bdellovibrio)
Genes are placed on KEGG's reference pathway by orthology. The organism may not use every step.

Proline biosynthesis, glutamate => proline (module M00015, complete in this genome):
Step 2: L-Glutamyl 5-phosphate <=> L-Glutamate 5-semialdehyde. L-Glutamate 5-semialdehyde + Orthophosphate + NADP+ <=> L-Glutamyl 5-phosphate + NADPH + H+ (R03313, EC 1.2.1.41). Catalysed by glutamate-5-semialdehyde dehydrogenase: DOM22_12055.
Step 3: L-Glutamate 5-semialdehyde <=> (S)-1-Pyrroline-5-carboxylate. L-Glutamate 5-semialdehyde <=> (S)-1-Pyrroline-5-carboxylate + H2O (R03314). Non-enzymatic.
Step 4: (S)-1-Pyrroline-5-carboxylate <=> L-Proline. L-Proline + NADP+ <=> (S)-1-Pyrroline-5-carboxylate + NADPH + H+ (R01251, EC 1.5.1.2). Catalysed by pyrroline-5-carboxylate reductase: DOM22_02080.

UDP-Glc biosynthesis, Glc => UDP-Glc (module M00549, complete in this genome):
Step 1: alpha-D-Glucose <=> alpha-D-Glucose 6-phosphate. Reaction R01786 (DOM22_16615), as in step 1 of module M00001.
Step 2: alpha-D-Glucose 6-phosphate <=> D-Glucose 1-phosphate. D-Glucose 1-phosphate <=> alpha-D-Glucose 6-phosphate (R00959, EC 5.4.2.2). Catalysed by phosphomannomutase / phosphoglucomutase: DOM22_00060.
Step 3: D-Glucose 1-phosphate <=> UDP-glucose. UTP + D-Glucose 1-phosphate <=> Diphosphate + UDP-glucose (R00289, EC 2.7.7.9). Catalysed by UTP--glucose-1-phosphate uridylyltransferase: galU (DOM22_19420).

Phosphatidylethanolamine (PE) biosynthesis, PA => PS => PE (module M00093, complete in this genome):
Step 1: Phosphatidate <=> CDP-diacylglycerol. CTP + Phosphatidate <=> Diphosphate + CDP-diacylglycerol (R01799, EC 2.7.7.41). Catalysed by phosphatidate cytidylyltransferase: DOM22_04435, DOM22_19470.
Step 2: CDP-diacylglycerol <=> Phosphatidylserine. CDP-diacylglycerol + L-Serine <=> CMP + Phosphatidylserine (R01800, EC 2.7.8.8). Catalysed by CDP-diacylglycerol---serine O-phosphatidyltransferase: pssA (DOM22_02170).
Step 3: Phosphatidylserine <=> Phosphatidylethanolamine. Phosphatidylserine <=> Phosphatidylethanolamine + CO2 (R02055, EC 4.1.1.65). Catalysed by phosphatidylserine decarboxylase: psd (DOM22_11135).

GDP-Man biosynthesis, Fru-6P => GDP-Man (module M01000, complete in this genome):
Step 1: D-Fructose 6-phosphate <=> D-Mannose 6-phosphate. D-Mannose 6-phosphate <=> D-Fructose 6-phosphate (R00772, EC 5.3.1.8). Catalysed by mannose-1-phosphate guanylyltransferase / mannose-6-phosphate isomerase: DOM22_04145.
Step 2: D-Mannose 6-phosphate <=> D-Mannose 1-phosphate (R01818, EC 5.4.2.8). Catalysed by phosphomannomutase: DOM22_09420; phosphomannomutase / phosphoglucomutase: DOM22_00060.
Step 3: D-Mannose 1-phosphate <=> GDP-mannose. GTP + D-Mannose 1-phosphate <=> Diphosphate + GDP-mannose (R00885, EC 2.7.7.13). Catalysed by mannose-1-phosphate guanylyltransferase: DOM22_19370; mannose-1-phosphate guanylyltransferase / mannose-6-phosphate isomerase: DOM22_04145.

Cysteine biosynthesis, serine => cysteine (module M00021, complete in this genome):
Step 1: L-Serine <=> O-Acetyl-L-serine. L-Serine + Acetyl-CoA <=> O-Acetyl-L-serine + CoA (R00586, EC 2.3.1.30). Catalysed by serine O-acetyltransferase: cysE (DOM22_03535).
Step 2: O-Acetyl-L-serine + Hydrogen sulfide <=> L-Cysteine. O-Acetyl-L-serine + Hydrogen sulfide <=> L-Cysteine + Acetate (R00897, EC 2.5.1.47). Catalysed by cysteine synthase: cysK (DOM22_09430).

Cysteine biosynthesis, homocysteine + serine => cysteine (module M00338, complete in this genome):
Step 1: L-Serine + L-Homocysteine <=> L-Cystathionine. L-Serine + L-Homocysteine <=> L-Cystathionine + H2O (R01290, EC 4.2.1.22). Catalysed by cystathionine beta-synthase: DOM22_19525.
Step 2: L-Cystathionine <=> L-Cysteine. L-Cystathionine + H2O <=> L-Cysteine + Ammonia + 2-Oxobutanoate (R01001, EC 4.4.1.1). Catalysed by cystathionine gamma-lyase: DOM22_19520.

CAM (Crassulacean acid metabolism), light (module M00169, complete in this genome):
Step 1: (S)-Malate <=> Pyruvate + CO2. (S)-Malate + NADP+ <=> Pyruvate + CO2 + NADPH + H+ (R00216, EC 1.1.1.40). Catalysed by malate dehydrogenase (oxaloacetate-decarboxylating)(NADP+): DOM22_11360.
Step 2: Pyruvate <=> Phosphoenolpyruvate. ATP + Pyruvate + Orthophosphate <=> AMP + Phosphoenolpyruvate + Diphosphate (R00206, EC 2.7.9.1). Catalysed by pyruvate, orthophosphate dikinase: DOM22_14625.

Proline degradation, proline => glutamate (module M00970, complete in this genome):
Step 1: L-Proline <=> (S)-1-Pyrroline-5-carboxylate. L-Proline + Quinone <=> (S)-1-Pyrroline-5-carboxylate + Hydroquinone (R01253, EC 1.5.5.2). Catalysed by RHH-type transcriptional regulator, proline utilization regulon repressor / proline dehydrogenase / delta 1-pyrroline-5-carboxylate dehydrogenase: pruA (DOM22_14090).
Step 2: (S)-1-Pyrroline-5-carboxylate <=> L-Glutamate 5-semialdehyde. L-Glutamate 5-semialdehyde <=> (S)-1-Pyrroline-5-carboxylate + H2O (R03314). Non-enzymatic.
Step 3: L-Glutamate 5-semialdehyde <=> L-Glutamate. L-Glutamate 5-semialdehyde + NADP+ + H2O <=> L-Glutamate + NADPH + H+ (R13148, EC 1.2.1.88). Catalysed by RHH-type transcriptional regulator, proline utilization regulon repressor / proline dehydrogenase / delta 1-pyrroline-5-carboxylate dehydrogenase: pruA.

De novo purine biosynthesis, PRPP + glutamine => IMP (module M00048, partly present):
Step 1: 5-Phospho-alpha-D-ribose 1-diphosphate + L-Glutamine <=> 5-Phosphoribosylamine. 5-Phosphoribosylamine + Diphosphate + L-Glutamate <=> L-Glutamine + 5-Phospho-alpha-D-ribose 1-diphosphate + H2O (R01072, EC 2.4.2.14). Catalysed by amidophosphoribosyltransferase: purF (DOM22_08440).
Step 2: 5-Phosphoribosylamine <=> 5'-Phosphoribosylglycinamide. ATP + 5-Phosphoribosylamine + Glycine <=> ADP + Orthophosphate + 5'-Phosphoribosylglycinamide (R04144, EC 6.3.4.13). Catalysed by phosphoribosylamine---glycine ligase: DOM22_08455.
Step 3: 5'-Phosphoribosylglycinamide <=> 5'-Phosphoribosyl-N-formylglycinamide. 10-Formyltetrahydrofolate + 5'-Phosphoribosylglycinamide <=> Tetrahydrofolate + 5'-Phosphoribosyl-N-formylglycinamide (R04325, EC 2.1.2.2). Catalysed by phosphoribosylglycinamide formyltransferase 1: DOM22_08460.
Step 4: 5'-Phosphoribosyl-N-formylglycinamide <=> 2-(Formamido)-N1-(5'-phosphoribosyl)acetamidine. ATP + 5'-Phosphoribosyl-N-formylglycinamide + L-Glutamine + H2O <=> ADP + Orthophosphate + 2-(Formamido)-N1-(5'-phosphoribosyl)acetamidine + L-Glutamate (R04463, EC 6.3.5.3). Catalysed by phosphoribosylformylglycinamidine synthase subunit PurQ / glutaminase: DOM22_08470; phosphoribosylformylglycinamidine synthase subunit PurSL: DOM22_08465.
Step 5: 2-(Formamido)-N1-(5'-phosphoribosyl)acetamidine <=> Aminoimidazole ribotide. ATP + 2-(Formamido)-N1-(5'-phosphoribosyl)acetamidine <=> ADP + Orthophosphate + Aminoimidazole ribotide (R04208, EC 6.3.3.1). Catalysed by phosphoribosylformylglycinamidine cyclo-ligase: DOM22_08480.
Step 6: Aminoimidazole ribotide <=> 5-Carboxyamino-1-(5-phospho-D-ribosyl)imidazole. Reaction R07404. No gene is listed for this step.
Step 7: 5-Carboxyamino-1-(5-phospho-D-ribosyl)imidazole <=> 1-(5-Phospho-D-ribosyl)-5-amino-4-imidazolecarboxylate (R07405, EC 5.4.99.18). Catalysed by 5-(carboxyamino)imidazole ribonucleotide mutase: DOM22_08445.
Step 8: 1-(5-Phospho-D-ribosyl)-5-amino-4-imidazolecarboxylate <=> 1-(5'-Phosphoribosyl)-5-amino-4-(N-succinocarboxamide)-imidazole. ATP + 1-(5-Phospho-D-ribosyl)-5-amino-4-imidazolecarboxylate + L-Aspartate <=> ADP + Orthophosphate + 1-(5'-Phosphoribosyl)-5-amino-4-(N-succinocarboxamide)-imidazole (R04591, EC 6.3.2.6). Catalysed by phosphoribosylaminoimidazole-succinocarboxamide synthase: DOM22_08450.
Step 9: 1-(5'-Phosphoribosyl)-5-amino-4-(N-succinocarboxamide)-imidazole <=> 1-(5'-Phosphoribosyl)-5-amino-4-imidazolecarboxamide. 1-(5'-Phosphoribosyl)-5-amino-4-(N-succinocarboxamide)-imidazole <=> Fumarate + 1-(5'-Phosphoribosyl)-5-amino-4-imidazolecarboxamide (R04559, EC 4.3.2.2). Catalysed by adenylosuccinate lyase: DOM22_10610.
Step 10: 1-(5'-Phosphoribosyl)-5-amino-4-imidazolecarboxamide <=> 1-(5'-Phosphoribosyl)-5-formamido-4-imidazolecarboxamide. 10-Formyltetrahydrofolate + 1-(5'-Phosphoribosyl)-5-amino-4-imidazolecarboxamide <=> Tetrahydrofolate + 1-(5'-Phosphoribosyl)-5-formamido-4-imidazolecarboxamide (R04560, EC 2.1.2.3). Catalysed by phosphoribosylaminoimidazolecarboxamide formyltransferase / IMP cyclohydrolase: DOM22_08475.
Step 11: 1-(5'-Phosphoribosyl)-5-formamido-4-imidazolecarboxamide <=> IMP. IMP + H2O <=> 1-(5'-Phosphoribosyl)-5-formamido-4-imidazolecarboxamide (R01127, EC 3.5.4.10). Catalysed by phosphoribosylaminoimidazolecarboxamide formyltransferase / IMP cyclohydrolase: DOM22_08475.

KDO2-lipid A biosynthesis, Raetz pathway, LpxL-LpxM type (module M00060, partly present):
Step 1: UDP-N-acetyl-alpha-D-glucosamine <=> UDP-3-O-(3-hydroxytetradecanoyl)-N-acetylglucosamine. (3R)-3-Hydroxytetradecanoyl-[acyl-carrier protein] + UDP-N-acetyl-alpha-D-glucosamine <=> Acyl-carrier protein + UDP-3-O-(3-hydroxytetradecanoyl)-N-acetylglucosamine (R04567, EC 2.3.1.129). Catalysed by UDP-N-acetylglucosamine acyltransferase: DOM22_07970.
Step 2: UDP-3-O-(3-hydroxytetradecanoyl)-N-acetylglucosamine <=> UDP-3-O-(3-hydroxytetradecanoyl)-D-glucosamine. UDP-3-O-(3-hydroxytetradecanoyl)-N-acetylglucosamine + H2O <=> UDP-3-O-(3-hydroxytetradecanoyl)-D-glucosamine + Acetate (R04587, EC 3.5.1.108). Catalysed by UDP-3-O-[3-hydroxymyristoyl] N-acetylglucosamine deacetylase: DOM22_13180.
Step 3: UDP-3-O-(3-hydroxytetradecanoyl)-D-glucosamine <=> UDP-2,3-bis(3-hydroxytetradecanoyl)glucosamine. UDP-3-O-(3-hydroxytetradecanoyl)-D-glucosamine + (3R)-3-Hydroxytetradecanoyl-[acyl-carrier protein] <=> UDP-2,3-bis(3-hydroxytetradecanoyl)glucosamine + Acyl-carrier protein (R04550, EC 2.3.1.191). Catalysed by UDP-3-O-[3-hydroxymyristoyl] glucosamine N-acyltransferase: lpxD (DOM22_15590).
Step 4: UDP-2,3-bis(3-hydroxytetradecanoyl)glucosamine <=> Lipid X. UDP-2,3-bis(3-hydroxytetradecanoyl)glucosamine + H2O <=> UMP + Lipid X (R04549, EC 3.6.1.54). Catalysed by UDP-2,3-diacylglucosamine hydrolase: DOM22_03290.
Step 5: UDP-2,3-bis(3-hydroxytetradecanoyl)glucosamine + Lipid X <=> Lipid A disaccharide. UDP-2,3-bis(3-hydroxytetradecanoyl)glucosamine + Lipid X <=> UDP + Lipid A disaccharide (R04606, EC 2.4.1.182). Catalysed by lipid-A-disaccharide synthase: lpxB (DOM22_07980).
Step 6: Lipid A disaccharide <=> 2,3,2'3'-Tetrakis(3-hydroxytetradecanoyl)-D-glucosaminyl-1,6-beta-D-glucosamine 1,4'-bisphosphate. ATP + Lipid A disaccharide <=> ADP + 2,3,2'3'-Tetrakis(3-hydroxytetradecanoyl)-D-glucosaminyl-1,6-beta-D-glucosamine 1,4'-bisphosphate (R04657, EC 2.7.1.130). Catalysed by tetraacyldisaccharide 4'-kinase: lpxK (DOM22_07985).
Step 7: 2,3,2'3'-Tetrakis(3-hydroxytetradecanoyl)-D-glucosaminyl-1,6-beta-D-glucosamine 1,4'-bisphosphate <=> 3-Deoxy-D-manno-octulosonyl-lipid IV(A). 2,3,2'3'-Tetrakis(3-hydroxytetradecanoyl)-D-glucosaminyl-1,6-beta-D-glucosamine 1,4'-bisphosphate + CMP-3-deoxy-D-manno-octulosonate <=> 3-Deoxy-D-manno-octulosonyl-lipid IV(A) + CMP (R04658, EC 2.4.99.12). Catalysed by 3-deoxy-D-manno-octulosonic-acid transferase: DOM22_12710.
Step 8: 3-Deoxy-D-manno-octulosonyl-lipid IV(A) <=> KDO2-lipid IVA. 3-Deoxy-D-manno-octulosonyl-lipid IV(A) + CMP-3-deoxy-D-manno-octulosonate <=> KDO2-lipid IVA + CMP (R05074, EC 2.4.99.13). Catalysed by 3-deoxy-D-manno-octulosonic-acid transferase: DOM22_12710.
Step 9: KDO2-lipid IVA <=> Lauroyl-KDO2-lipid IV(A). Dodecanoyl-[acyl-carrier protein] + KDO2-lipid IVA <=> Lauroyl-KDO2-lipid IV(A) + Acyl-carrier protein (R05146, EC 2.3.1.241). Catalysed by Kdo2-lipid IVA lauroyltransferase/acyltransferase: DOM22_07990.
Step 10: Lauroyl-KDO2-lipid IV(A) <=> KDO2-lipid A. Reaction R05075. No gene is listed for this step.

Heme biosynthesis, plants and bacteria, glutamate => heme (module M00121, partly present):
Step 1: L-Glutamate <=> L-Glutamyl-tRNA(Glu). tRNA(Glu) + L-Glutamate + ATP <=> L-Glutamyl-tRNA(Glu) + Diphosphate + AMP (R05578, EC 6.1.1.24). Catalysed by nondiscriminating glutamyl-tRNA synthetase: DOM22_12450.
Step 2: L-Glutamyl-tRNA(Glu) <=> (S)-4-Amino-5-oxopentanoate. L-Glutamyl-tRNA(Glu) + NADPH + H+ <=> (S)-4-Amino-5-oxopentanoate + tRNA(Glu) + NADP+ (R04109, EC 1.2.1.70). Catalysed by glutamyl-tRNA reductase: DOM22_17825.
Step 3: (S)-4-Amino-5-oxopentanoate <=> 5-Aminolevulinate. 5-Aminolevulinate <=> (S)-4-Amino-5-oxopentanoate (R02272, EC 5.4.3.8). Catalysed by glutamate-1-semialdehyde 2,1-aminomutase: DOM22_17835.
Step 4: 5-Aminolevulinate <=> Porphobilinogen. 2 5-Aminolevulinate <=> Porphobilinogen + 2 H2O (R00036, EC 4.2.1.24). Catalysed by porphobilinogen synthase: DOM22_17820.
Step 5: Porphobilinogen <=> Hydroxymethylbilane. 4 Porphobilinogen + H2O <=> Hydroxymethylbilane + 4 Ammonia (R00084, EC 2.5.1.61). Catalysed by hydroxymethylbilane synthase: hemC (DOM22_17830).
Step 6: Hydroxymethylbilane <=> Uroporphyrinogen III. Reaction R03165. No gene is listed for this step.
Step 7: Uroporphyrinogen III <=> Coproporphyrinogen III. Uroporphyrinogen III <=> Coproporphyrinogen III + 4 CO2 (R03197, EC 4.1.1.37). Catalysed by uroporphyrinogen decarboxylase: DOM22_17850.
Step 8: Coproporphyrinogen III <=> Protoporphyrinogen IX. Coproporphyrinogen III + 2 S-Adenosyl-L-methionine <=> Protoporphyrinogen IX + 2 CO2 + 2 L-Methionine + 2 5'-Deoxyadenosine (R06895, EC 1.3.98.3). Catalysed by oxygen-independent coproporphyrinogen III oxidase: hemN (DOM22_17855).
Step 9: Protoporphyrinogen IX <=> Protoporphyrin. Protoporphyrinogen IX + 3 Oxygen <=> Protoporphyrin + 3 Hydrogen peroxide (R03222, EC 1.3.3.4). Catalysed by protoporphyrinogen/coproporphyrinogen III oxidase: DOM22_17860.
Step 10: Protoporphyrin <=> Heme. Protoporphyrin + Fe2+ <=> Heme + 2 H+ (R00310, EC 4.98.1.1). Catalysed by protoporphyrin/coproporphyrin ferrochelatase: DOM22_17865.

Riboflavin biosynthesis, plants and bacteria, GTP => riboflavin/FMN/FAD (module M00125, partly present):
Step 1: GTP <=> 2,5-Diamino-6-(5-phospho-D-ribosylamino)pyrimidin-4(3H)-one. GTP + 4 H2O <=> Formate + 2,5-Diamino-6-(5-phospho-D-ribosylamino)pyrimidin-4(3H)-one + 2 Orthophosphate (R00425, EC 3.5.4.25). Catalysed by 3,4-dihydroxy 2-butanone 4-phosphate synthase / GTP cyclohydrolase II: ribB (DOM22_03840).
Step 2: 2,5-Diamino-6-(5-phospho-D-ribosylamino)pyrimidin-4(3H)-one <=> 5-Amino-6-(5'-phosphoribosylamino)uracil. 2,5-Diamino-6-(5-phospho-D-ribosylamino)pyrimidin-4(3H)-one + H2O <=> 5-Amino-6-(5'-phosphoribosylamino)uracil + Ammonia (R03459, EC 3.5.4.26). Catalysed by diaminohydroxyphosphoribosylaminopyrimidine deaminase / 5-amino-6-(5-phosphoribosylamino)uracil reductase: ribD (DOM22_18195).
Step 3: 5-Amino-6-(5'-phosphoribosylamino)uracil <=> 5-Amino-6-(5'-phospho-D-ribitylamino)uracil. 5-Amino-6-(5'-phospho-D-ribitylamino)uracil + NADP+ <=> 5-Amino-6-(5'-phosphoribosylamino)uracil + NADPH + H+ (R03458, EC 1.1.1.193). Catalysed by diaminohydroxyphosphoribosylaminopyrimidine deaminase / 5-amino-6-(5-phosphoribosylamino)uracil reductase: ribD.
Step 4: 5-Amino-6-(5'-phospho-D-ribitylamino)uracil <=> 5-Amino-6-(1-D-ribitylamino)uracil. Reaction R07280. No gene is listed for this step.
Step 5: New starting compound: D-Ribulose 5-phosphate <=> L-3,4-Dihydroxybutan-2-one 4-phosphate. D-Ribulose 5-phosphate <=> L-3,4-Dihydroxybutan-2-one 4-phosphate + Formate (R07281, EC 4.1.99.12). Catalysed by 3,4-dihydroxy 2-butanone 4-phosphate synthase / GTP cyclohydrolase II: ribB.
Step 6: 5-Amino-6-(1-D-ribitylamino)uracil + L-3,4-Dihydroxybutan-2-one 4-phosphate <=> 6,7-Dimethyl-8-(D-ribityl)lumazine. 5-Amino-6-(1-D-ribitylamino)uracil + L-3,4-Dihydroxybutan-2-one 4-phosphate <=> 6,7-Dimethyl-8-(D-ribityl)lumazine + 2 H2O + Orthophosphate (R04457, EC 2.5.1.78). Catalysed by 6,7-dimethyl-8-ribityllumazine synthase: DOM22_03845.
Step 7: 6,7-Dimethyl-8-(D-ribityl)lumazine <=> Riboflavin. 2 6,7-Dimethyl-8-(D-ribityl)lumazine <=> Riboflavin + 5-Amino-6-(1-D-ribitylamino)uracil (R00066, EC 2.5.1.9). Catalysed by riboflavin synthase: DOM22_03835.
Step 8: Riboflavin <=> FMN. ATP + Riboflavin <=> ADP + FMN (R00549, EC 2.7.1.26). Catalysed by riboflavin kinase / FMN adenylyltransferase: DOM22_08030.
Step 9: FMN <=> FAD. ATP + FMN <=> Diphosphate + FAD (R00161, EC 2.7.7.2). Catalysed by riboflavin kinase / FMN adenylyltransferase: DOM22_08030.

Leucine degradation, leucine => acetoacetate + acetyl-CoA (module M00036, partly present):
Step 1: L-Leucine <=> 4-Methyl-2-oxopentanoate. L-Leucine + 2-Oxoglutarate <=> 4-Methyl-2-oxopentanoate + L-Glutamate (R01090, EC 2.6.1.42). Catalysed by branched-chain amino acid aminotransferase: DOM22_18000.
Step 2: 4-Methyl-2-oxopentanoate + Enzyme N6-(lipoyl)lysine => [Dihydrolipoyllysine-residue (2-methylpropanoyl)transferase] S-(3-methylbutanoyl)dihydrolipoyllysine. 4-Methyl-2-oxopentanoate + Thiamin diphosphate <=> 3-Methyl-1-hydroxybutyl-ThPP + CO2 (R07601, EC 1.2.4.4). Catalysed by 2-oxoisovalerate dehydrogenase E1 component subunit alpha: DOM22_15430; 2-oxoisovalerate dehydrogenase E1 component subunit beta: DOM22_15425. Then: 3-Methyl-1-hydroxybutyl-ThPP + Enzyme N6-(lipoyl)lysine <=> [Dihydrolipoyllysine-residue (2-methylpropanoyl)transferase] S-(3-methylbutanoyl)dihydrolipoyllysine + Thiamin diphosphate (R07602, EC 1.2.4.4). Catalysed by 2-oxoisovalerate dehydrogenase E1 component subunit alpha: DOM22_15430; 2-oxoisovalerate dehydrogenase E1 component subunit beta: DOM22_15425.
Step 3: [Dihydrolipoyllysine-residue (2-methylpropanoyl)transferase] S-(3-methylbutanoyl)dihydrolipoyllysine <=> 3-Methylbutanoyl-CoA + Enzyme N6-(dihydrolipoyl)lysine. Reaction R04097. No gene is listed for this step.
Step 4: Enzyme N6-(dihydrolipoyl)lysine <=> Enzyme N6-(lipoyl)lysine. Reaction R07618 (lpdA), as in step 6 of module M00009.
Step 5: From the product of step 3: 3-Methylbutanoyl-CoA <=> 3-Methylcrotonyl-CoA. 3-Methylbutanoyl-CoA + FAD <=> 3-Methylcrotonyl-CoA + FADH2 (R04095, EC 1.3.8.4). Catalysed by isovaleryl-CoA dehydrogenase: DOM22_14380.
Step 6: 3-Methylcrotonyl-CoA <=> 3-Methylglutaconyl-CoA. ATP + 3-Methylcrotonyl-CoA + HCO3- <=> ADP + Orthophosphate + 3-Methylglutaconyl-CoA (R04138, EC 6.4.1.4). Catalysed by 3-methylcrotonyl-CoA carboxylase alpha subunit: DOM22_18330; 3-methylcrotonyl-CoA carboxylase beta subunit: DOM22_18345.
Step 7: 3-Methylglutaconyl-CoA <=> (S)-3-Hydroxy-3-methylglutaryl-CoA. (S)-3-Hydroxy-3-methylglutaryl-CoA <=> 3-Methylglutaconyl-CoA + H2O (R02085, EC 4.2.1.18). Catalysed by methylglutaconyl-CoA hydratase: DOM22_18340.
Step 8: (S)-3-Hydroxy-3-methylglutaryl-CoA <=> Acetoacetate. (S)-3-Hydroxy-3-methylglutaryl-CoA <=> Acetyl-CoA + Acetoacetate (R01360, EC 4.1.3.4). Catalysed by hydroxymethylglutaryl-CoA lyase: DOM22_18320.

Menaquinone biosynthesis, chorismate (+ polyprenyl-PP) => menaquinol (module M00116, partly present):
Step 1: Chorismate <=> Isochorismate (R01717, EC 5.4.4.2). Catalysed by menaquinone-specific isochorismate synthase: DOM22_17975.
Step 2: Isochorismate <=> 2-Succinyl-5-enolpyruvyl-6-hydroxy-3-cyclohexene-1-carboxylate. Isochorismate + 2-Oxoglutarate <=> 2-Succinyl-5-enolpyruvyl-6-hydroxy-3-cyclohexene-1-carboxylate + CO2 (R08165, EC 2.2.1.9). Catalysed by 2-succinyl-5-enolpyruvyl-6-hydroxy-3-cyclohexene-1-carboxylate synthase: menD (DOM22_17970).
Step 3: 2-Succinyl-5-enolpyruvyl-6-hydroxy-3-cyclohexene-1-carboxylate <=> (1R,6R)-6-Hydroxy-2-succinylcyclohexa-2,4-diene-1-carboxylate. 2-Succinyl-5-enolpyruvyl-6-hydroxy-3-cyclohexene-1-carboxylate <=> (1R,6R)-6-Hydroxy-2-succinylcyclohexa-2,4-diene-1-carboxylate + Pyruvate (R08166, EC 4.2.99.20). Catalysed by 2-succinyl-6-hydroxy-2,4-cyclohexadiene-1-carboxylate synthase: DOM22_17965.
Step 4: (1R,6R)-6-Hydroxy-2-succinylcyclohexa-2,4-diene-1-carboxylate <=> 2-Succinylbenzoate. 2-Succinylbenzoate + H2O <=> (1R,6R)-6-Hydroxy-2-succinylcyclohexa-2,4-diene-1-carboxylate (R04031, EC 4.2.1.113). Catalysed by o-succinylbenzoate synthase: DOM22_02420.
Step 5: 2-Succinylbenzoate <=> 2-Succinylbenzoyl-CoA. ATP + 2-Succinylbenzoate + CoA <=> AMP + Diphosphate + 2-Succinylbenzoyl-CoA (R04030, EC 6.2.1.26). Catalysed by o-succinylbenzoate---CoA ligase: DOM22_02425.
Step 6: 2-Succinylbenzoyl-CoA <=> 1,4-Dihydroxy-2-naphthoyl-CoA. 2-Succinylbenzoyl-CoA <=> 1,4-Dihydroxy-2-naphthoyl-CoA + H2O (R07263, EC 4.1.3.36). Catalysed by naphthoate synthase: DOM22_18010.
Step 7: 1,4-Dihydroxy-2-naphthoyl-CoA <=> 1,4-Dihydroxy-2-naphthoate. Reaction R07262. No gene is listed for this step.
Step 8: 1,4-Dihydroxy-2-naphthoate + all-trans-Polyprenyl diphosphate <=> Demethylmenaquinol. all-trans-Polyprenyl diphosphate + 1,4-Dihydroxy-2-naphthoate <=> Demethylmenaquinol + Diphosphate + CO2 (R10757, EC 2.5.1.74). Catalysed by 1,4-dihydroxy-2-naphthoate polyprenyltransferase: menA (DOM22_02415), DOM22_02455.
Step 9: Demethylmenaquinol <=> Menaquinol. Demethylmenaquinol + S-Adenosyl-L-methionine <=> Menaquinol + S-Adenosyl-L-homocysteine (R09736, EC 2.1.1.163). Catalysed by demethylmenaquinone methyltransferase / 2-methoxy-6-polyprenyl-1,4-benzoquinol methylase: DOM22_17985.

Lysine biosynthesis, succinyl-DAP pathway, aspartate => lysine (module M00016, partly present):
Step 1: L-Aspartate <=> 4-Phospho-L-aspartate. ATP + L-Aspartate <=> ADP + 4-Phospho-L-aspartate (R00480, EC 2.7.2.4). Catalysed by aspartate kinase: DOM22_00725, DOM22_02325.
Step 2: 4-Phospho-L-aspartate <=> L-Aspartate 4-semialdehyde. L-Aspartate 4-semialdehyde + Orthophosphate + NADP+ <=> 4-Phospho-L-aspartate + NADPH + H+ (R02291, EC 1.2.1.11). Catalysed by aspartate-semialdehyde dehydrogenase: DOM22_02175.
Step 3: L-Aspartate 4-semialdehyde <=> (2S,4S)-4-Hydroxy-2,3,4,5-tetrahydrodipicolinate. L-Aspartate 4-semialdehyde + Pyruvate <=> (2S,4S)-4-Hydroxy-2,3,4,5-tetrahydrodipicolinate + H2O (R10147, EC 4.3.3.7). Catalysed by 4-hydroxy-tetrahydrodipicolinate synthase: DOM22_00215.
Step 4: (2S,4S)-4-Hydroxy-2,3,4,5-tetrahydrodipicolinate <=> 2,3,4,5-Tetrahydrodipicolinate. 2,3,4,5-Tetrahydrodipicolinate + NAD+ + H2O <=> (2S,4S)-4-Hydroxy-2,3,4,5-tetrahydrodipicolinate + NADH + H+ (R04198, EC 1.17.1.8). Catalysed by 4-hydroxy-tetrahydrodipicolinate reductase: dapB (DOM22_00220), DOM22_11315. Alternatively: 2,3,4,5-Tetrahydrodipicolinate + NADP+ + H2O <=> (2S,4S)-4-Hydroxy-2,3,4,5-tetrahydrodipicolinate + NADPH + H+ (R04199, EC 1.17.1.8). Catalysed by 4-hydroxy-tetrahydrodipicolinate reductase: dapB, DOM22_11315.
Step 5: 2,3,4,5-Tetrahydrodipicolinate <=> N-Succinyl-2-L-amino-6-oxoheptanedioate. Succinyl-CoA + 2,3,4,5-Tetrahydrodipicolinate + H2O <=> CoA + N-Succinyl-2-L-amino-6-oxoheptanedioate (R04365, EC 2.3.1.117). Catalysed by 2,3,4,5-tetrahydropyridine-2,6-dicarboxylate N-succinyltransferase: DOM22_09725.
Step 6: N-Succinyl-2-L-amino-6-oxoheptanedioate <=> N-Succinyl-LL-2,6-diaminoheptanedioate. Reaction R04475. No gene is listed for this step.
Step 7: N-Succinyl-LL-2,6-diaminoheptanedioate <=> LL-2,6-Diaminoheptanedioate. Reaction R02734. No gene is listed for this step.
Step 8: LL-2,6-Diaminoheptanedioate <=> meso-2,6-Diaminoheptanedioate (R02735, EC 5.1.1.7). Catalysed by diaminopimelate epimerase: DOM22_00210.
Step 9: meso-2,6-Diaminoheptanedioate <=> L-Lysine. meso-2,6-Diaminoheptanedioate <=> L-Lysine + CO2 (R00451, EC 4.1.1.20). Catalysed by diaminopimelate decarboxylase: lysA (DOM22_09735).

Tetrahydrofolate biosynthesis, GTP => THF (module M00126, partly present):
Step 1: GTP <=> Formamidopyrimidine nucleoside triphosphate. Reaction R00428 (DOM22_13445, DOM22_12925), as in step 1 of module M00988.
Step 2: Formamidopyrimidine nucleoside triphosphate <=> 2,5-Diaminopyrimidine nucleoside triphosphate. Reaction R05046 (DOM22_13445, DOM22_12925), as in step 2 of module M00988.
Step 3: 2,5-Diaminopyrimidine nucleoside triphosphate <=> 2,5-Diamino-6-(5'-triphosphoryl-3',4'-trihydroxy-2'-oxopentyl)-amino-4-oxopyrimidine. Reaction R05048 (DOM22_13445, DOM22_12925), as in step 3 of module M00988.
Step 4: 2,5-Diamino-6-(5'-triphosphoryl-3',4'-trihydroxy-2'-oxopentyl)-amino-4-oxopyrimidine <=> 7,8-Dihydroneopterin 3'-triphosphate. Reaction R04639 (DOM22_13445, DOM22_12925), as in step 4 of module M00988.
Step 5: 7,8-Dihydroneopterin 3'-triphosphate <=> Dihydroneopterin phosphate. Reaction R04638. No gene is listed for this step.
Step 6: Dihydroneopterin phosphate <=> 7,8-Dihydroneopterin. Reaction R04621. No gene is listed for this step.
Alternative to steps 5-6: 7,8-Dihydroneopterin 3'-triphosphate <=> 7,8-Dihydroneopterin. 7,8-Dihydroneopterin 3'-triphosphate + 3 H2O <=> 7,8-Dihydroneopterin + 3 Orthophosphate (R04620, EC 3.1.3.1). Catalysed by alkaline phosphatase D: DOM22_03020, DOM22_04410, DOM22_17070.
Step 7: 7,8-Dihydroneopterin <=> 6-(Hydroxymethyl)-7,8-dihydropterin. Reaction R03504. No gene is listed for this step.
Step 8: 6-(Hydroxymethyl)-7,8-dihydropterin <=> 6-Hydroxymethyl-7,8-dihydropterin diphosphate. Reaction R03503. No gene is listed for this step.
Step 9: From the product of step 7: 6-(Hydroxymethyl)-7,8-dihydropterin <=> Dihydropteroate. Reaction R03066. No gene is listed for this step.
Step 10: From the product of step 8: 6-Hydroxymethyl-7,8-dihydropterin diphosphate <=> Dihydropteroate. Reaction R03067. No gene is listed for this step.
Step 11: Dihydropteroate <=> Dihydrofolate. Reaction R02237. No gene is listed for this step.
Step 12: Dihydrofolate <=> Tetrahydrofolate. Tetrahydrofolate + NAD+ <=> Dihydrofolate + NADH + H+ (R00936, EC 1.5.1.3). Catalysed by dihydrofolate reductase: DOM22_03095. Alternatively: Tetrahydrofolate + NADP+ <=> Dihydrofolate + NADPH + H+ (R00939, EC 1.5.1.3). Catalysed by dihydrofolate reductase: DOM22_03095.

Heme biosynthesis, bacteria, glutamyl-tRNA => coproporphyrin III => heme (module M00926, partly present):
Step 1: L-Glutamyl-tRNA(Glu) <=> (S)-4-Amino-5-oxopentanoate. Reaction R04109 (DOM22_17825), as in step 2 of module M00121.
Step 2: (S)-4-Amino-5-oxopentanoate <=> 5-Aminolevulinate. Reaction R02272 (DOM22_17835), as in step 3 of module M00121.
Step 3: 5-Aminolevulinate <=> Porphobilinogen. Reaction R00036 (DOM22_17820), as in step 4 of module M00121.
Step 4: Porphobilinogen <=> Hydroxymethylbilane. Reaction R00084 (hemC), as in step 5 of module M00121.
Step 5: Hydroxymethylbilane <=> Uroporphyrinogen III. Reaction R03165. No gene is listed for this step.
Step 6: Uroporphyrinogen III <=> Coproporphyrinogen III. Reaction R03197 (DOM22_17850), as in step 7 of module M00121.
Step 7: Coproporphyrinogen III <=> Coproporphyrin III. Coproporphyrinogen III + 3 Oxygen <=> Coproporphyrin III + 3 Hydrogen peroxide (R04178, EC 1.3.3.15). Catalysed by protoporphyrinogen/coproporphyrinogen III oxidase: DOM22_17860.
Step 8: Coproporphyrin III <=> Fe-coproporphyrin III. Fe-coproporphyrin III + 2 H+ <=> Coproporphyrin III + Fe2+ (R11329, EC 4.99.1.9). Catalysed by protoporphyrin/coproporphyrin ferrochelatase: DOM22_17865.
Step 9: Fe-coproporphyrin III <=> Heme. Reaction R11522. No gene is listed for this step.

De novo pyrimidine biosynthesis, glutamine (+ PRPP) => UMP (module M00051, partly present):
Step 1: L-Glutamine <=> Carbamoyl phosphate. 2 ATP + L-Glutamine + HCO3- + H2O <=> 2 ADP + Orthophosphate + L-Glutamate + Carbamoyl phosphate (R00575, EC 6.3.5.5). Catalysed by carbamoyl-phosphate synthase large subunit: carB (DOM22_16050); carbamoyl-phosphate synthase small subunit: DOM22_16060.
Step 2: Carbamoyl phosphate <=> N-Carbamoyl-L-aspartate. Carbamoyl phosphate + L-Aspartate <=> Orthophosphate + N-Carbamoyl-L-aspartate (R01397, EC 2.1.3.2). Catalysed by aspartate carbamoyltransferase catalytic subunit: DOM22_16065.
Step 3: N-Carbamoyl-L-aspartate <=> (S)-Dihydroorotate. (S)-Dihydroorotate + H2O <=> N-Carbamoyl-L-aspartate (R01993, EC 3.5.2.3). Catalysed by dihydroorotase: DOM22_06445.
Step 4: (S)-Dihydroorotate <=> Orotate. (S)-Dihydroorotate + Quinone <=> Orotate + Hydroquinone (R01868, EC 1.3.5.2). Catalysed by dihydroorotate dehydrogenase: DOM22_16705.
Step 5: Orotate + 5-Phospho-alpha-D-ribose 1-diphosphate <=> Orotidine 5'-phosphate. Orotidine 5'-phosphate + Diphosphate <=> Orotate + 5-Phospho-alpha-D-ribose 1-diphosphate (R01870, EC 2.4.2.10). Catalysed by orotate phosphoribosyltransferase: pyrE (DOM22_15410).
Step 6: Orotidine 5'-phosphate <=> UMP. Orotidine 5'-phosphate <=> UMP + CO2 (R00965, EC 4.1.1.23). Catalysed by orotidine-5'-phosphate decarboxylase: DOM22_03870.

Shikimate pathway, phosphoenolpyruvate + erythrose-4P => chorismate (module M00022, partly present):
Step 1: Phosphoenolpyruvate + D-Erythrose 4-phosphate <=> 2-Dehydro-3-deoxy-D-arabino-heptonate 7-phosphate. Phosphoenolpyruvate + D-Erythrose 4-phosphate + H2O <=> 2-Dehydro-3-deoxy-D-arabino-heptonate 7-phosphate + Orthophosphate (R01826, EC 2.5.1.54). Catalysed by 3-deoxy-7-phosphoheptulonate synthase: aroF (DOM22_17980).
Step 2: 2-Dehydro-3-deoxy-D-arabino-heptonate 7-phosphate <=> 3-Dehydroquinate. 2-Dehydro-3-deoxy-D-arabino-heptonate 7-phosphate <=> 3-Dehydroquinate + Orthophosphate (R03083, EC 4.2.3.4). Catalysed by 3-dehydroquinate synthase: DOM22_18030.
Step 3: 3-Dehydroquinate <=> 3-Dehydroshikimate. Reaction R03084. No gene is listed for this step.
Step 4: 3-Dehydroshikimate <=> Shikimate. Shikimate + NADP+ <=> 3-Dehydroshikimate + NADPH + H+ (R02413, EC 1.1.1.25). Catalysed by shikimate dehydrogenase: DOM22_08035.
Step 5: Shikimate <=> Shikimate 3-phosphate. Reaction R02412. No gene is listed for this step.
Step 6: Shikimate 3-phosphate <=> 5-O-(1-Carboxyvinyl)-3-phosphoshikimate. Phosphoenolpyruvate + Shikimate 3-phosphate <=> Orthophosphate + 5-O-(1-Carboxyvinyl)-3-phosphoshikimate (R03460, EC 2.5.1.19). Catalysed by 3-phosphoshikimate 1-carboxyvinyltransferase: DOM22_18025.
Step 7: 5-O-(1-Carboxyvinyl)-3-phosphoshikimate <=> Chorismate. 5-O-(1-Carboxyvinyl)-3-phosphoshikimate <=> Chorismate + Orthophosphate (R01714, EC 4.2.3.5). Catalysed by chorismate synthase: DOM22_18015.

Pantothenate biosynthesis, valine/L-aspartate => pantothenate (module M00119, partly present):
Step 1: L-Valine <=> 3-Methyl-2-oxobutanoic acid. L-Valine + 2-Oxoglutarate <=> 3-Methyl-2-oxobutanoic acid + L-Glutamate (R01214, EC 2.6.1.42). Catalysed by branched-chain amino acid aminotransferase: DOM22_18000.
Step 2: 3-Methyl-2-oxobutanoic acid <=> 2-Dehydropantoate. 5,10-Methylenetetrahydrofolate + 3-Methyl-2-oxobutanoic acid + H2O <=> Tetrahydrofolate + 2-Dehydropantoate (R01226, EC 2.1.2.11). Catalysed by 3-methyl-2-oxobutanoate hydroxymethyltransferase: panB (DOM22_18245).
Step 3: 2-Dehydropantoate <=> (R)-Pantoate. (R)-Pantoate + NADP+ <=> 2-Dehydropantoate + NADPH + H+ (R02472, EC 1.1.1.169). Catalysed by 2-dehydropantoate 2-reductase: DOM22_18240.
Step 4: New starting compound: L-Aspartate <=> beta-Alanine. L-Aspartate <=> beta-Alanine + CO2 (R00489, EC 4.1.1.11). Catalysed by aspartate 1-decarboxylase: DOM22_18265.
Step 5: (R)-Pantoate + beta-Alanine <=> Pantothenate. ATP + (R)-Pantoate + beta-Alanine <=> AMP + Diphosphate + Pantothenate (R02473, EC 6.3.2.1). Catalysed by pantoate--beta-alanine ligase: panC (DOM22_18250).

Tyrosine degradation, tyrosine => homogentisate (module M00044, partly present):
Step 1: L-Tyrosine <=> 3-(4-Hydroxyphenyl)pyruvate. L-Tyrosine + 2-Oxoglutarate <=> 3-(4-Hydroxyphenyl)pyruvate + L-Glutamate (R00734, EC 2.6.1.1, 2.6.1.9). Catalysed by aspartate aminotransferase: DOM22_02740; histidinol-phosphate aminotransferase: DOM22_15005.
Step 2: 3-(4-Hydroxyphenyl)pyruvate <=> Homogentisate. Reaction R02521. No gene is listed for this step.
Step 3: Homogentisate <=> 4-Maleylacetoacetate. Homogentisate + Oxygen <=> 4-Maleylacetoacetate (R02519, EC 1.13.11.5). Catalysed by homogentisate 1,2-dioxygenase: DOM22_01425.
Step 4: 4-Maleylacetoacetate <=> 4-Fumarylacetoacetate (R03181, EC 5.2.1.2). Catalysed by maleylacetoacetate isomerase: maiA (DOM22_01370).
Step 5: 4-Fumarylacetoacetate <=> Acetoacetate + Fumarate. Acetoacetate + Fumarate <=> 4-Fumarylacetoacetate + H2O (R01364, EC 3.7.1.2). Catalysed by fumarylacetoacetate (FAA) hydrolase: DOM22_01385.

Pyridoxal phosphate biosynthesis, erythrose-4P => pyridoxal-P (module M00124, partly present):
Step 1: D-Erythrose 4-phosphate <=> 4-Phospho-D-erythronate. Reaction R01825. No gene is listed for this step.
Step 2: 4-Phospho-D-erythronate <=> 2-Oxo-3-hydroxy-4-phosphobutanoate. Reaction R04210. No gene is listed for this step.
Step 3: 2-Oxo-3-hydroxy-4-phosphobutanoate <=> O-Phospho-4-hydroxy-L-threonine. Reaction R05085. No gene is listed for this step.
Step 4: O-Phospho-4-hydroxy-L-threonine <=> 2-Amino-3-oxo-4-phosphonooxybutyrate. O-Phospho-4-hydroxy-L-threonine + NAD+ <=> 2-Amino-3-oxo-4-phosphonooxybutyrate + NADH + H+ (R05681, EC 1.1.1.262). Catalysed by 4-hydroxythreonine-4-phosphate dehydrogenase: DOM22_00065.
Step 5: 2-Amino-3-oxo-4-phosphonooxybutyrate <=> 3-Amino-2-oxopropyl phosphate. 2-Amino-3-oxo-4-phosphonooxybutyrate <=> 3-Amino-2-oxopropyl phosphate + CO2 (R07406, EC 1.1.1.262). Catalysed by 4-hydroxythreonine-4-phosphate dehydrogenase: DOM22_00065.
Step 6: 3-Amino-2-oxopropyl phosphate <=> Pyridoxine phosphate. 3-Amino-2-oxopropyl phosphate + 1-Deoxy-D-xylulose 5-phosphate <=> Pyridoxine phosphate + Orthophosphate + 2 H2O (R05838, EC 2.6.99.2). Catalysed by pyridoxine 5-phosphate synthase: DOM22_10680.
